# Cardiolipin Biosynthesis CL(i-13:0/i-14:0/i-21:0/i-21:0) (SMP0057823, PW058748)

Organism: Homo sapiens
Category: Disease

## Steps
1. NADH + Dihydroxyacetone phosphate + Hydrogen Ion => NAD + Glycerol 3-phosphate; enzyme: Glycerol-3-phosphate dehydrogenase [NAD(+)], cytoplasmic (GPD1)
2. Isotridecanoyl-CoA + Glycerol 3-phosphate => Coenzyme A + LPA(i-13:0/0:0); enzyme: Glycerol-3-phosphate acyltransferase 1, mitochondrial (GPAM)
3. LPA(i-13:0/0:0) + Isotetradecanoyl-CoA => Coenzyme A + PA(i-13:0/i-14:0); enzyme: 1-acyl-sn-glycerol-3-phosphate acyltransferase epsilon (AGPAT5)
4. Cytidine triphosphate + PA(i-13:0/i-14:0) => CDP-DG(i-13:0/i-14:0) + Pyrophosphate; enzyme: Phosphatidate cytidylyltransferase 2 (CDS2); EC 2.7.7.41
5. CDP-DG(i-13:0/i-14:0) + Glycerol 3-phosphate => Cytidine monophosphate + PGP(i-13:0/i-14:0); enzyme: CDP-diacylglycerol--glycerol-3-phosphate 3-phosphatidyltransferase, mitochondrial (PGS1); EC 2.7.8.5
6. Water + PGP(i-13:0/i-14:0) => Phosphate + PG(i-13:0/i-14:0); enzyme: Phosphatidylglycerophosphatase and protein-tyrosine phosphatase 1 (PTPMT1)
7. CDP-DG(i-21:0/i-21:0) + PG(i-13:0/i-14:0) => Cytidine monophosphate + CL(i-13:0/i-14:0/i-21:0/i-21:0); enzyme: Cardiolipin synthase (CRLS1)

## Linked pathways
Glycolysis via Dihydroxyacetone phosphate

## Proteins
Phosphatidate cytidylyltransferase 2 (CDS2, O95674); Cardiolipin synthase (CRLS1, Q9UJA2); CDP-diacylglycerol--glycerol-3-phosphate 3-phosphatidyltransferase, mitochondrial (PGS1, Q32NB8); Glycerol-3-phosphate acyltransferase 1, mitochondrial (GPAM, Q9HCL2); Glycerol-3-phosphate dehydrogenase [NAD(+)], cytoplasmic (GPD1, P21695); Phosphatidylglycerophosphatase and protein-tyrosine phosphatase 1 (PTPMT1, Q8WUK0); 1-acyl-sn-glycerol-3-phosphate acyltransferase epsilon (AGPAT5, Q9NUQ2)

## Metabolites
CDP-DG(i-13:0/i-14:0); CDP-DG(i-21:0/i-21:0); CL(i-13:0/i-14:0/i-21:0/i-21:0); Coenzyme A; Cytidine monophosphate; Cytidine triphosphate; Dihydroxyacetone phosphate; Glycerol 3-phosphate; Hydrogen Ion; Isotetradecanoyl-CoA; Isotridecanoyl-CoA; LPA(i-13:0/0:0); NAD; NADH; PA(i-13:0/i-14:0); PG(i-13:0/i-14:0); PGP(i-13:0/i-14:0); Phosphate; Pyrophosphate; Water

## Description
Cardiolipin (CL) is an important component of the inner mitochondrial membrane where it constitutes about 20% of the total lipid composition. It is essential for the optimal function of numerous enzymes that are involved in mitochondrial energy metabolism. (Wikipedia) Cardiolipin biosynthesis occurs mainly in the mitochondria, but there also exists an alternative synthesis route for CDP-diacylglycerol that takes place in the endoplasmic reticulum. This second route may supplement this pathway. All membrane-localized enzymes are coloured dark green in the image. First, dihydroxyacetone phosphate (or glycerone phosphate) from glycolysis is used by the cytosolic enzyme glycerol-3-phosphate dehydrogenase [NAD(+)] to synthesize sn-glycerol 3-phosphate. Second, the mitochondrial outer membrane enzyme glycerol-3-phosphate acyltransferase esterifies an acyl-group to the sn-1 position of sn-glycerol 3-phosphate to form 1-acyl-sn-glycerol 3-phosphate (lysophosphatidic acid or LPA). Third, the enzyme 1-acyl-sn-glycerol-3-phosphate acyltransferase converts LPA into phosphatidic acid (PA or 1,2-diacyl-sn-glycerol 3-phosphate) by esterifying an acyl-group to the sn-2 position of the glycerol backbone. PA is then transferred to the inner mitochondrial membrane to continue cardiolipin synthesis. Fourth, magnesium-dependent phosphatidate cytidylyltransferase catalyzes the conversion of PA into CDP-diacylglycerol. Fifth, CDP-diacylglycerol--glycerol-3-phosphate 3-phosphatidyltransferase synthesizes phosphatidylglycerophosphate (PGP). Sixth, phosphatidylglycerophosphatase and protein-tyrosine phosphatase dephosphorylates PGP to form phosphatidylglycerol (PG). Last, cardiolipin synthase catalyzes the synthesis of cardiolipin by transferring a phosphatidyl group from a second CDP-diacylglycerol to PG. It requires a divalent metal cation cofactor. Newly synthesized cardiolipins undergo remodeling, a process carried out by the enzyme tafazzin. A mutated tafazzin gene disrupts this post-synthetic remodeling and causes Barth syndrome (BTHS), an X-linked human disease (PMID: 16973164). BTHS patients seem to lack acyl specificity and consequently, many potential cardiolipin species can exist (PMID: 16226238).

## References
PMID 16678169, PMID 21173190, PMID 22409430, PMID 18238778, PMID 16460752, PMID 24549054, PMID 7772607, PMID 14702039, PMID 17974005